Cell wall biosynthesis in Staphylococcus aureus M1193
Subsystem of AGORA2 Staphylococcus aureus M1193, a genome-scale metabolic model of Staphylococcus aureus M1193, version 2.01. It holds 74 reactions and 32 genes.

1. CDP-glycerol polyglycerophosphate glycerophosphotransferase
   N-Acetyl-beta-D-mannosaminyl-1,4-N-acetyl-D- glucosaminyldiphosphoundecaprenol + 45 CDPglycerol <=> 45 CMP + 45 H+ + Prenol-45n teichoic acid  (cytosol)
   Genes: unknown gene and I893_RS11240
   MetaNetX MNXR28650

2. D-alanine-polyphosphoribitol ligase
   45 D-alanine + 45 ATP + Prenol-45n teichoic acid => 45 AMP + 45 H2O + 45 Diphosphate + Prenol-45n teichoic acid-alanine substituted  (cytosol)
   Genes: I893_RS12585 and I893_RS12580 and I893_RS12595 and I893_RS12590
   MetaNetX MNXR28649

3. Teichoic acid D-alanine substituted export
   Peptidoglycan polymer (n-1 subunits) + Prenol-45n teichoic acid-alanine substituted <=> glycerol teichoic acid (n=45), linked, D-ala substituted + Undecaprenyl phosphate  (cytosol)
   Genes: (I893_RS17365 or I893_RS11230) and (I893_RS17360 or I893_RS11235)
   MetaNetX MNXR28654

4. UDP-N-acetylglucosamine:undecaprenylphosphate N-acetylglucosamine -1-phosphate transferase, EC 2.7.8.33
   UDP-N-acetyl-alpha-D-glucosamine(2-) + Undecaprenyl phosphate => UMP + Undecaprenyl diphospho N-acetyl-glucosamine  (cytosol)
   Genes: I893_RS11770
   MetaNetX MNXR81467

5. Minor teichoic acid synthesis (n=30)
   H2O + 30 UDP-N-acetyl-D-galactosamine(2-) + 30 UDPglucose <=> minor teichoic acid (acetylgalactosamine glucose phosphate, n=30) + 30 UDP + 30 UMP  (cytosol)
   MetaNetX MNXR84311

6. teichuronic acid n=45 unlinked GalNAc-GlcA repeated
   45 UDP-N-acetyl-D-galactosamine(2-) + 45 UDP-D-glucuronate <=> 45 H+ + teichuronic acid (GlcA + GalNac, 45 repeating unit) + 45 UDP + 45 UMP  (cytosol)
   Genes: unknown genes and I893_RS08795 and unknown genes
   MetaNetX MNXR67395

7. phospho-N-acetylmuramoyl-pentapeptide-transferase (gamma-glutamate), EC 2.7.8.13
   UDP-N-acetylmuramoyl-L-alanyl-gamma-D-glutamyl-L-lysyl-D-alanyl-D-alanine + Undecaprenyl phosphate => Undecaprenyl-diphospho-N-acetylmuramoyl-L-alanyl-gamma-D-glutamyl-L-lysyl-D-alanyl-D-alanine + UMP  (cytosol)
   Genes: I893_RS13815
   MetaNetX MNXR55822

8. UDP-N-acetylglucosamine-N-acetylmuramyl-(pentapeptide)pyrophosphoryl-undecaprenol N-acetylglucosamine transferase, EC 2.4.1.227
   Undecaprenyl-diphospho-N-acetylmuramoyl-L-alanyl-gamma-D-glutamyl-L-lysyl-D-alanyl-D-alanine + UDP-N-acetyl-alpha-D-glucosamine(2-) => H+ + Undecaprenyl-diphospho-N-acetylmuramoyl-(N-acetylglucosamine)-L-alanyl-gamma-D-glutamyl-L-lysyl-D-alanyl-D-alanine + UDP  (cytosol)
   Genes: I893_RS14990
   MetaNetX MNXR55984

9. glutamine synthetase (uaaGgla), EC 6.3.1.2
   ATP + Ammonium + Undecaprenyl-diphospho-N-acetylmuramoyl-(N-acetylglucosamine)-L-alanyl-gamma-D-glutamyl-L-lysyl-D-alanyl-D-alanine => ADP + H+ + phosphate + Undecaprenyl-diphospho-N-acetylmuramoyl-(N-acetylglucosamine)-L-alanyl-D-isoglutaminyl-L-lysyl-D-alanyl-D-alanine  (cytosol)
   Genes: I893_RS14445
   MetaNetX MNXR83020

10. phospho-N-acetylmuramoyl-pentapeptide-transferase (meso-2,6-diaminopimelate), EC 2.7.8.13
   Undecaprenyl phosphate + UDP-N-acetylmuramoyl-L-alanyl-D-glutamyl-meso-2,6-diaminopimeloyl-D-alanyl-D-alanine => Undecaprenyl-diphospho-N-acetylmuramoyl-L-alanyl-D-glutamyl-meso-2,6-diaminopimeloyl-D-alanyl-D-alanine + UMP  (cytosol)
   Genes: I893_RS13815
   MetaNetX MNXR4101

11. UDP-N-acetylglucosamine-N-acetylmuramyl-(pentapeptide)pyrophosphoryl-undecaprenol N-acetylglucosamine transferase, EC 2.4.1.227
   UDP-N-acetyl-alpha-D-glucosamine(2-) + Undecaprenyl-diphospho-N-acetylmuramoyl-L-alanyl-D-glutamyl-meso-2,6-diaminopimeloyl-D-alanyl-D-alanine => H+ + Undecaprenyl-diphospho-N-acetylmuramoyl-(N-acetylglucosamine)-L-ala-D-glu-meso-2,6-diaminopimeloyl-D-ala-D-ala + UDP  (cytosol)
   Genes: I893_RS14990
   MetaNetX MNXR55985

12. glutamine synthetase (uaagmda), EC 6.3.1.2
   ATP + Ammonium + Undecaprenyl-diphospho-N-acetylmuramoyl-(N-acetylglucosamine)-L-ala-D-glu-meso-2,6-diaminopimeloyl-D-ala-D-ala => ADP + H+ + phosphate + Undecaprenyl-diphospho-N-acetylmuramoyl-(N-acetylglucosamine)-L-alanyl-D-glutaminyl-meso-2,6-diaminopimeloyl-D-alanyl-D-alanine  (cytosol)
   Genes: I893_RS14445
   MetaNetX MNXR83021

13. Peptidoglycan subunit synthesis
   Peptidoglycan polymer (n-1 subunits) + H+ + Undecaprenyl-diphospho-N-acetylmuramoyl-(N-acetylglucosamine)-L-ala-D-glu-meso-2,6-diaminopimeloyl-D-ala-D-ala => Peptidoglycan polymer (n subunits) + CO2 + Undecaprenyl diphosphate  (cytosol)
   Genes: I893_RS15140 or I893_RS16495
   MetaNetX MNXR67415

14. undecaprenyl-diphosphatase, EC 3.6.1.27
   H2O + Undecaprenyl diphosphate => H+ + phosphate + Undecaprenyl phosphate  (cytosol)
   Genes: I893_RS11455
   MetaNetX MNXR55989

15. Teichoic acid glucose substituted export
   Peptidoglycan polymer (n-1 subunits) + Prenol-45n teichoic acid-glucose substituted <=> glycerol teichoic acid (n=45), linked, glucose substituted + Undecaprenyl phosphate  (cytosol)
   Genes: (I893_RS11230 or I893_RS17365) and (I893_RS11235 or I893_RS17360)
   MetaNetX MNXR28653

16. Teichoic acid unsubstituted export
   Peptidoglycan polymer (n-1 subunits) + Prenol-45n teichoic acid <=> glycerol teichoic acid (n=45), linked, unsubstituted + Undecaprenyl phosphate  (cytosol)
   Genes: (I893_RS11235 or I893_RS17360) and (I893_RS17365 or I893_RS11230)
   MetaNetX MNXR28652

17. Polyglycerol-phosphate alpha-glucosyltransferase
   Prenol-45n teichoic acid + 45 UDPglucose <=> 45 H+ + Prenol-45n teichoic acid-glucose substituted + 45 UDP  (cytosol)
   Genes: I893_RS10880 or I893_RS18075 or I893_RS10875
   MetaNetX MNXR80491

18. glucosamine-1-phosphate N-acetyltransferase, EC 2.3.1.157
   Acetyl-CoA + D-Glucosamine 1-phosphate => N-Acetyl-D-glucosamine 1-phosphate + CoA + H+  (cytosol)
   Genes: 1303784.3.1309_5_4.peg
   MetaNetX MNXR2417

19. glutamine synthetase (uaaAgld), EC 6.3.1.2
   ATP + Ammonium + Undecaprenyl-diphospho-N-acetylmuramoyl-(N-acetylglucosamine)-L-alanyl-D-glutamyl-L-lysyl-D-alanyl-D-alanine => ADP + H+ + phosphate + Undecaprenyl-diphospho-N-acetylmuramoyl-(N-acetylglucosamine)-L-alanyl-D-glutaminyl-L-lysyl-D-alanyl-D-alanine  (cytosol)
   Genes: I893_RS14445
   MetaNetX MNXR83019

20. Hexadecanoyl(palmitoyl)-glycerol-3-phosphate O-acyltransferase
   Glycerol 3-phosphate + fa6coa,Iso-C16:0 CoA Isohexadecanoyl-CoA <=> 1-hexadecanoyl-sn-glycerol 3-phosphate + CoA  (cytosol)
   Genes: I893_RS14670 and I893_RS14045
   MetaNetX MNXR80496

21. isoheptadecanoyl-UDP-glucosyltransferase (monoglucosyl)
   1,2-Diisoheptadecanoyl-sn-glycerol + UDPglucose <=> H+ + Monoglucosyl-1,2 diisoheptadecanoylglycerol + UDP  (cytosol)
   Genes: I893_RS12995
   MetaNetX MNXR80528

22. isoheptadecanoyl-UDP-glucosyltransferase (diglucosyl)
   Monoglucosyl-1,2 diisoheptadecanoylglycerol + UDPglucose <=> Diglucosyl-1,2 diisoheptadecanoylglycerol + H+ + UDP  (cytosol)
   Genes: I893_RS12995
   MetaNetX MNXR80519

23. isoheptadecanoyl-lipoteichoic acid synthesis (n=24), linked, unsubstituted, EC 2.7.8.12
   24 CDPglycerol + Diglucosyl-1,2 diisoheptadecanoylglycerol <=> 24 CMP + 24 H+ + Isoheptadecanoyllipoteichoic acid (n=24), linked, unsubstituted  (cytosol)
   MetaNetX MNXR28749

24. Isoheptadecanoyl-lipoteichoic acid synthesis n=24 linked glucose substituted
   Isoheptadecanoyllipoteichoic acid (n=24), linked, unsubstituted + 24 UDPglucose <=> 24 H+ + Isoheptadecanoyllipoteichoic acid (n=24), linked, glucose substituted + 24 UDP  (cytosol)
   Genes: I893_RS10875 or I893_RS18075 or I893_RS10880
   MetaNetX MNXR80537

25. Isoheptadecanoyl-lipoteichoic acid synthesis n=24 unlinked D-alanine substituted
   24 D-alanine + 24 ATP + Isoheptadecanoyllipoteichoic acid (n=24), linked, unsubstituted => 24 AMP + 24 H2O + Isoheptadecanoyllipoteichoic acid (n=24), linked, D-alanine substituted + 24 Diphosphate  (cytosol)
   Genes: I893_RS12595
   MetaNetX MNXR28776

26. isoheptadecanoyl-lipoteichoic acid synthesis (n=24), linked, N-acetylglucosamine substituted, EC 2.7.8.-
   Isoheptadecanoyllipoteichoic acid (n=24), linked, unsubstituted + 24 UDP-N-acetyl-alpha-D-glucosamine(2-) <=> 24 H+ + Isoheptadecanoyllipoteichoic acid (n=24), linked, N-acetyl-D-glucosamine + 24 UDP  (cytosol)
   Genes: I893_RS11770
   MetaNetX MNXR67457

27. isopentadecanoyl-UDP-glucosyltransferase (monoglucosyl)
   1,2-Diisopentadecanoyl-sn-glycerol + UDPglucose <=> H+ + Monoglucosyl-1,2 diisopentadecanoylglycerol + UDP  (cytosol)
   Genes: I893_RS12995
   MetaNetX MNXR80531

28. isopentadecanoyl-UDP-glucosyltransferase (diglucosyl)
   Monoglucosyl-1,2 diisopentadecanoylglycerol + UDPglucose <=> Diglucosyl-1,2 diisopentadecanoylglycerol + H+ + UDP  (cytosol)
   Genes: I893_RS12995
   MetaNetX MNXR80522

29. isotetradecanoyl-UDP-glucosyltransferase (monoglucosyl)
   1,2-Diisotetradecanoyl-sn-glycerol + UDPglucose <=> H+ + Monoglucosyl-1,2 diisotetradecanoylglycerol + UDP  (cytosol)
   Genes: I893_RS12995
   MetaNetX MNXR80530

30. isotetradecanoyl-UDP-glucosyltransferase (diglucosyl)
   Monoglucosyl-1,2 diisotetradecanoylglycerol + UDPglucose <=> Diglucosyl-1,2 diisotetradecanoylglycerol + H+ + UDP  (cytosol)
   Genes: I893_RS12995
   MetaNetX MNXR80521

31. isohexadecanoyl-UDP-glucosyltransferase (monoglucosyl)
   1,2-Diisohexadecanoyl-sn-glycerol + UDPglucose <=> H+ + Monoglucosyl-1,2 diisohexadecanoylglycerol + UDP  (cytosol)
   Genes: I893_RS12995
   MetaNetX MNXR80533

32. isohexadecanoyl-UDP-glucosyltransferase (diglucosyl)
   Monoglucosyl-1,2 diisohexadecanoylglycerol + UDPglucose <=> Diglucosyl-1,2 diisohexadecanoylglycerol + H+ + UDP  (cytosol)
   Genes: I893_RS12995
   MetaNetX MNXR80524

33. Myristoyl-UDP-glucosyltransferase monoglucosyl
   1,2-Diacyl-sn-glycerol (ditetradecanoyl, n-C14:0) + UDPglucose <=> H+ + Monoglucosyl-1,2 dimyristoylglycerol + UDP  (cytosol)
   Genes: I893_RS12995
   MetaNetX MNXR80526

34. Myristoyl-UDP-glucosyltransferase diglucosyl
   Monoglucosyl-1,2 dimyristoylglycerol + UDPglucose <=> Diglucosyl-1,2 dimyristoylglycerol + H+ + UDP  (cytosol)
   Genes: I893_RS12995
   MetaNetX MNXR80517

35. phosphoglucosamine mutase, EC 5.4.2.10
   D-Glucosamine 1-phosphate <=> D-Glucosamine 6-phosphate  (cytosol)
   Genes: 1303784.3.300_3.peg or 1303784.3.627_3.peg
   MetaNetX MNXR4183

36. Palmitoyl-UDP-glucosyltransferase monoglucosyl
   1,2-Diacyl-sn-glycerol (dihexadecanoyl, n-C16:0) + UDPglucose <=> H+ + Monoglucosyl-1,2 dipalmitoylglycerol + UDP  (cytosol)
   Genes: I893_RS12995
   MetaNetX MNXR80525

37. Palmitoyl-UDP-glucosyltransferase diglucosyl
   Monoglucosyl-1,2 dipalmitoylglycerol + UDPglucose <=> Diglucosyl-1,2 dipalmitoylglycerol + H+ + UDP  (cytosol)
   Genes: I893_RS12995
   MetaNetX MNXR80516

38. Stearoyl-glycerol-3-phosphate O-acyltransferase
   Glycerol 3-phosphate + Stearoyl-CoA (n-C18:0CoA) => 1-octadecanoyl-sn-glycerol 3-phosphate + CoA  (cytosol)
   Genes: I893_RS14045 and I893_RS14670
   MetaNetX MNXR92341

39. Stearoyl-UDP-glucosyltransferase monoglucosyl
   1,2-Diacyl-sn-glycerol (dioctadecanoyl, n-C18:0) + UDPglucose => H+ + Monoglucosyl-1,2 distearoylglycerol + UDP  (cytosol)
   Genes: I893_RS12995
   MetaNetX MNXR94335

40. Stearoyl-UDP-glucosyltransferase diglucosyl
   Monoglucosyl-1,2 distearoylglycerol + UDPglucose => Diglucosyl-1,2 distearoylglycerol + H+ + UDP  (cytosol)
   Genes: I893_RS12995
   MetaNetX MNXR80518

41. stearoyl-lipoteichoic acid synthesis (n=24), linked, unsubstituted, EC 2.7.8.12
   24 CDPglycerol + Diglucosyl-1,2 distearoylglycerol <=> 24 CMP + 24 H+ + Stearoyllipoteichoic acid (n=24), linked, unsubstituted  (cytosol)
   MetaNetX MNXR28748

42. Stearoyl-lipoteichoic acsd synthesis n=24 linked glucose substituted
   Stearoyllipoteichoic acid (n=24), linked, unsubstituted + 24 UDPglucose <=> 24 H+ + Stearoyllipoteichoic acid (n=24), linked, glucose substituted + 24 UDP  (cytosol)
   Genes: I893_RS18075 or I893_RS10875 or I893_RS10880
   MetaNetX MNXR80536

43. Stearoyl-lipoteichoic acid synthesis n=24 unlinked D-alanine substituted
   24 D-alanine + 24 ATP + Stearoyllipoteichoic acid (n=24), linked, unsubstituted => 24 AMP + 24 H2O + 24 Diphosphate + Stearoyllipoteichoic acid (n=24), linked, D-alanine substituted  (cytosol)
   Genes: I893_RS12595
   MetaNetX MNXR28775

44. stearoyl-lipoteichoic acid synthesis (n=24), linked, N-acetylglucosamine substituted, EC 2.7.8.-
   Stearoyllipoteichoic acid (n=24), linked, unsubstituted + 24 UDP-N-acetyl-alpha-D-glucosamine(2-) <=> 24 H+ + Stearoyllipoteichoic acid (n=24), linked, N-acetyl-D-glucosamine + 24 UDP  (cytosol)
   Genes: I893_RS11770
   MetaNetX MNXR67456

45. Tetradecanoyl-CoA(myristoyl)-glycerol-3-phosphate O-acyltransferase
   Glycerol 3-phosphate + Tetradecanoyl-CoA (n-C14:0CoA) <=> 1-tetradecanoyl-sn-glycerol 3-phosphate + CoA  (cytosol)
   Genes: I893_RS14045 and I893_RS14670
   MetaNetX MNXR28660

46. anteisoheptadecanoyl-lipoteichoic acid synthesis (n=24), linked, unsubstituted, EC 2.7.8.12
   24 CDPglycerol + Diglucosyl-1,2 dianteisoheptadecanoylglycerol <=> Anteisoheptadecanoyllipoteichoic acid (n=24), linked, unsubstituted + 24 CMP + 24 H+  (cytosol)
   MetaNetX MNXR28750

47. Anteisoheptadecanoyl-lipoteichoic acid synthesis n=24 linked glucose substituted
   Anteisoheptadecanoyllipoteichoic acid (n=24), linked, unsubstituted + 24 UDPglucose <=> Anteisoheptadecanoyllipoteichoic acid (n=24), linked, glucose substituted + 24 H+ + 24 UDP  (cytosol)
   Genes: I893_RS10880 or I893_RS18075 or I893_RS10875
   MetaNetX MNXR80538

48. Anteisoheptadecanoyl-lipoteichoic acid synthesis n=24 unlinked D-alanine substituted
   Anteisoheptadecanoyllipoteichoic acid (n=24), linked, unsubstituted + 24 D-alanine + 24 ATP => Anteisoheptadecanoyllipoteichoic acid (n=24), linked, D-alanine substituted + 24 AMP + 24 H2O + 24 Diphosphate  (cytosol)
   Genes: I893_RS12595
   MetaNetX MNXR28777

49. anteisoheptadecanoyl-lipoteichoic acid synthesis (n=24), linked, N-acetylglucosamine substituted, EC 2.7.8.-
   Anteisoheptadecanoyllipoteichoic acid (n=24), linked, unsubstituted + 24 UDP-N-acetyl-alpha-D-glucosamine(2-) <=> Anteisoheptadecanoyllipoteichoic acid (n=24), linked, N-acetyl-D-glucosamine + 24 H+ + 24 UDP  (cytosol)
   Genes: I893_RS11770
   MetaNetX MNXR67458

50. Myristoyl-lipoteichoic acid synthesis n=24 linked glucose substituted
   Myristoyllipoteichoic acid (n=24), linked, unsubstituted + 24 UDPglucose <=> 24 H+ + Myristoyllipoteichoic acid (n=24), linked, glucose substituted + 24 UDP  (cytosol)
   Genes: I893_RS10880 or I893_RS18075 or I893_RS10875
   MetaNetX MNXR80535

51. Palmitoyl-lipoteichoic acid synthesis n=24 linked glucose substituted
   Palmitoyllipoteichoic acid (n=24), linked, unsubstituted + 24 UDPglucose <=> 24 H+ + Palmitoyllipoteichoic acid (n=24), linked, glucose substituted + 24 UDP  (cytosol)
   Genes: I893_RS18075 or I893_RS10875 or I893_RS10880
   MetaNetX MNXR80534

52. Anteisopentadecanoyl-lipoteichoic acid synthesis n=24 linked glucose substituted
   Anteisopentadecanoyllipoteichoic acid (n=24), linked, unsubstituted + 24 UDPglucose <=> Anteisopentadecanoyllipoteichoic acid (n=24), linked, glucose substituted + 24 H+ + 24 UDP  (cytosol)
   Genes: I893_RS10875 or I893_RS18075 or I893_RS10880
   MetaNetX MNXR80541

53. Isotetradecanoyl-lipoteichoic acid synthesis n=24 linked glucose substituted
   Isotetradecanoyllipoteichoic acid (n=24), linked, unsubstituted + 24 UDPglucose <=> 24 H+ + Isotetradecanoyllipoteichoic acid (n=24), linked, glucose substituted + 24 UDP  (cytosol)
   Genes: I893_RS18075 or I893_RS10875 or I893_RS10880
   MetaNetX MNXR80539

54. Isopentadecanoyl-lipoteichoic acid synthesis n=24 linked glucose substituted
   Isopentadecanoyllipoteichoic acid (n=24), linked, unsubstituted + 24 UDPglucose <=> 24 H+ + Isopentadecanoyllipoteichoic acid (n=24), linked, glucose substituted + 24 UDP  (cytosol)
   Genes: I893_RS10875 or I893_RS18075 or I893_RS10880
   MetaNetX MNXR80540

55. Isohexadecanoyl-lipoteichoic acid synthesis n=24 linked glucose substituted
   Isohexadecanoyllipoteichoic acid (n=24), linked, unsubstituted + 24 UDPglucose <=> 24 H+ + Isohexadecanoyllipoteichoic acid (n=24), linked, glucose substituted + 24 UDP  (cytosol)
   Genes: I893_RS10880 or I893_RS18075 or I893_RS10875
   MetaNetX MNXR80542

56. Myristoyl-lipoteichoic acid synthesis n=24 unlinked D-alanine substituted
   24 D-alanine + 24 ATP + Myristoyllipoteichoic acid (n=24), linked, unsubstituted => 24 AMP + 24 H2O + Myristoyllipoteichoic acid (n=24), linked, D-alanine substituted + 24 Diphosphate  (cytosol)
   Genes: I893_RS12595
   MetaNetX MNXR94336

57. Palmitoyl-lipoteichoic acid synthesis n=24 unlinked D-alanine substituted
   24 D-alanine + 24 ATP + Palmitoyllipoteichoic acid (n=24), linked, unsubstituted => 24 AMP + 24 H2O + Palmitoyllipoteichoic acid (n=24), linked, D-alanine substituted + 24 Diphosphate  (cytosol)
   Genes: I893_RS12595
   MetaNetX MNXR28773

58. Anteisopentadecanoyl-lipoteichoic acid synthesis n=24 unlinked D-alanine substituted
   Anteisopentadecanoyllipoteichoic acid (n=24), linked, unsubstituted + 24 D-alanine + 24 ATP => Anteisopentadecanoyllipoteichoic acid (n=24), linked, D-alanine substituted + 24 AMP + 24 H2O + 24 Diphosphate  (cytosol)
   Genes: I893_RS12595
   MetaNetX MNXR80543

59. Isotetradecanoyl-lipoteichoic acid synthesis n=24 unlinked D-alanine substituted
   24 D-alanine + 24 ATP + Isotetradecanoyllipoteichoic acid (n=24), linked, unsubstituted => 24 AMP + 24 H2O + Isotetradecanoyllipoteichoic acid (n=24), linked, D-alanine substituted + 24 Diphosphate  (cytosol)
   Genes: I893_RS12595
   MetaNetX MNXR28778

60. Isopentadecanoyl-lipoteichoic acid synthesis n=24 unlinked D-alanine substituted
   24 D-alanine + 24 ATP + Isopentadecanoyllipoteichoic acid (n=24), linked, unsubstituted => 24 AMP + 24 H2O + Isopentadecanoyllipoteichoic acid (n=24), linked, D-alanine substituted + 24 Diphosphate  (cytosol)
   Genes: I893_RS12595
   MetaNetX MNXR28779

61. Isohexadecanoyl-lipoteichoic acid synthesis n=24 unlinked D-alanine substituted
   24 D-alanine + 24 ATP + Isohexadecanoyllipoteichoic acid (n=24), linked, unsubstituted => 24 AMP + 24 H2O + Isohexadecanoyllipoteichoic acid (n=24), linked, D-alanine substituted + 24 Diphosphate  (cytosol)
   Genes: I893_RS12595
   MetaNetX MNXR28781

62. myristoyl-lipoteichoic acid synthesis (n=24), linked, N-acetylglucosamine substituted, EC 2.7.8.-
   Myristoyllipoteichoic acid (n=24), linked, unsubstituted + 24 UDP-N-acetyl-alpha-D-glucosamine(2-) <=> 24 H+ + Myristoyllipoteichoic acid (n=24), linked, N-acetyl-D-glucosamine + 24 UDP  (cytosol)
   Genes: I893_RS11770
   MetaNetX MNXR67455

63. palmitoyl-lipoteichoic acid synthesis (n=24), linked, N-acetylglucosamine substituted, EC 2.7.8.-
   Palmitoyllipoteichoic acid (n=24), linked, unsubstituted + 24 UDP-N-acetyl-alpha-D-glucosamine(2-) <=> 24 H+ + Palmitoyllipoteichoic acid (n=24), linked, N-acetyl-D-glucosamine + 24 UDP  (cytosol)
   Genes: I893_RS11770
   MetaNetX MNXR67454

64. anteisopentadecanoyl-lipoteichoic acid synthesis (n=24), linked, N-acetylglucosamine substituted, EC 2.7.8.-
   Anteisopentadecanoyllipoteichoic acid (n=24), linked, unsubstituted + 24 UDP-N-acetyl-alpha-D-glucosamine(2-) <=> Anteisopentadecanoyllipoteichoic acid (n=24), linked, N-acetyl-D-glucosamine + 24 H+ + 24 UDP  (cytosol)
   Genes: I893_RS11770
   MetaNetX MNXR67461

65. isotetradecanoyl-lipoteichoic acid synthesis (n=24), linked, N-acetylglucosamine substituted, EC 2.7.8.-
   Isotetradecanoyllipoteichoic acid (n=24), linked, unsubstituted + 24 UDP-N-acetyl-alpha-D-glucosamine(2-) <=> 24 H+ + Isotetradecanoyllipoteichoic acid (n=24), linked, N-acetyl-D-glucosamine + 24 UDP  (cytosol)
   Genes: I893_RS11770
   MetaNetX MNXR67459

66. isopentadecanoyl-lipoteichoic acid synthesis (n=24), linked, N-acetylglucosamine substituted, EC 2.7.8.-
   Isopentadecanoyllipoteichoic acid (n=24), linked, unsubstituted + 24 UDP-N-acetyl-alpha-D-glucosamine(2-) <=> 24 H+ + Isopentadecanoyllipoteichoic acid (n=24), linked, N-acetyl-D-glucosamine + 24 UDP  (cytosol)
   Genes: I893_RS11770
   MetaNetX MNXR67460

67. isohexadecanoyl-lipoteichoic acid synthesis (n=24), linked, N-acetylglucosamine substituted, EC 2.7.8.-
   Isohexadecanoyllipoteichoic acid (n=24), linked, unsubstituted + 24 UDP-N-acetyl-alpha-D-glucosamine(2-) <=> 24 H+ + Isohexadecanoyllipoteichoic acid (n=24), linked, N-acetyl-D-glucosamine + 24 UDP  (cytosol)
   Genes: I893_RS11770
   MetaNetX MNXR67462

68. UDP-N-acetylenolpyruvoylglucosamine reductase, EC 1.1.1.158
   H+ + NADPH + UDP-N-acetyl-3-O-(1-carboxyvinyl)-D-glucosamine => NADP+ + UDP-N-acetylmuramate  (cytosol)
   Genes: I893_RS11725
   MetaNetX MNXR55988

69. UDP-N-acetylmuramoyl-L-alanine synthetase, EC 6.3.2.8
   L-alanine + ATP + UDP-N-acetylmuramate => ADP + H+ + phosphate + UDP-N-acetylmuramoyl-L-alanine  (cytosol)
   Genes: I893_RS16545
   MetaNetX MNXR55986

70. UDP-N-acetylmuramoyl-L-alanyl-D-glutamate synthetase, EC 6.3.2.9
   ATP + D-Glutamate + UDP-N-acetylmuramoyl-L-alanine => ADP + H+ + phosphate + UDP-N-acetylmuramoyl-L-alanyl-D-glutamate  (cytosol)
   Genes: I893_RS13820
   MetaNetX MNXR5205

71. UDP-N-acetylmuramoyl-L-alanyl-D-glutamyl-meso-2,6-diaminopimelate synthetase, EC 6.3.2.13
   meso-2,6-Diaminoheptanedioate + ATP + UDP-N-acetylmuramoyl-L-alanyl-D-glutamate => ADP + H+ + phosphate + UDP-N-acetylmuramoyl-L-alanyl-D-gamma-glutamyl-meso-2,6-diaminopimelate  (cytosol)
   MetaNetX MNXR5186

72. UDP-N-acetylmuramoyl-L-alanyl-D-glutamyl-meso-2,6-diaminopimeloyl-D-alanyl-D-alanine synthetase, EC 6.3.2.15
   D-Alanyl-D-alanine + ATP + UDP-N-acetylmuramoyl-L-alanyl-D-gamma-glutamyl-meso-2,6-diaminopimelate => ADP + H+ + phosphate + UDP-N-acetylmuramoyl-L-alanyl-D-glutamyl-meso-2,6-diaminopimeloyl-D-alanyl-D-alanine  (cytosol)
   MetaNetX MNXR5251

73. Undecaprenyl diphosphate synthase, EC 2.5.1.31
   Farnesyl diphosphate + 8 Isopentenyl diphosphate => 8 Diphosphate + Undecaprenyl diphosphate  (cytosol)
   Genes: I893_RS14205
   MetaNetX MNXR55990

74. URFGTT, EC 2.1.1.-
   2-Octaprenyl-6-methoxy-1,4-benzoquinone + S-Adenosyl-L-methionine => 2-Octaprenyl-3-methyl-6-methoxy-1,4-benzoquinone + S-Adenosyl-L-homocysteine + H+  (cytosol)
   Genes: 1303784.3.1103_13.peg or 1303784.3.2252_13.peg
   MetaNetX MNXR56039

Genes: I893_RS11770, I893_RS12585, I893_RS12580, I893_RS12595, I893_RS12590, I893_RS11240, 1303784.3.1309_5_4.peg, I893_RS14445, I893_RS14670, I893_RS14045, I893_RS12995, I893_RS13815, I893_RS15140, I893_RS16495, 1303784.3.300_3.peg, 1303784.3.627_3.peg, I893_RS10880, I893_RS18075, I893_RS10875, I893_RS17365, I893_RS11230, I893_RS17360, I893_RS11235, I893_RS08795, I893_RS14990, I893_RS13820, I893_RS16545, I893_RS11725, I893_RS11455, I893_RS14205, 1303784.3.1103_13.peg, 1303784.3.2252_13.peg